Ubiquinone and other terpenoid-quinone biosynthesis in Salmonella enterica subsp enterica serovar Agona str 12 A 06
Subsystem of AGORA2 Salmonella enterica subsp enterica serovar Agona str 12 A 06, a genome-scale metabolic model of Salmonella enterica subsp enterica serovar Agona str 12 A 06, version 2.01. It holds 24 reactions and 18 genes.

1. oxidoreductase (2OMMBOX), EC 1.14.13.-
   2-Octaprenyl-3-methyl-6-methoxy-1,4-benzoquinone + NADPH + O2 -> H2O + NADP+ + 2-Octaprenyl-3-methyl-5-hydroxy-6-methoxy-1,4-benzoquinone  (cytosol)
   Genes: 1265612.3.649_16.peg
   MetaNetX MNXR60025

2. 3-demethylubiquinone-9 3-o-methyltransferase (DMQMT2), EC 2.1.1.64
   S-Adenosyl-L-methionine + 2-Octaprenyl-3-methyl-5-hydroxy-6-methoxy-1,4-benzoquinone <-> S-Adenosyl-L-homocysteine + Ubiquinone-8  (cytosol)
   Genes: 1265612.3.2625_11.peg or 1265612.3.2625_11.peg or 1265612.3.2803_11.peg or 1265612.3.2803_11.peg
   MetaNetX MNXR85363

3. S-adenosylmethione:2-demthylmenaquinone methyltransferase (menaquinone 8) (AMMQT8r)
   2-Demethylmenaquinone 8 + S-Adenosyl-L-methionine <-> S-Adenosyl-L-homocysteine + H+ + Menaquinone 8  (cytosol)
   Genes: 1265612.3.4076.peg
   MetaNetX MNXR68360

4. S-adenosylmethione:2-demthylmenaquinole methyltransferase (menaquinone 8) (AMMQLT8), EC 2.1.1.163
   2-Demethylmenaquinol 8 + S-Adenosyl-L-methionine -> S-Adenosyl-L-homocysteine + H+ + Menaquinol 8  (cytosol)
   MetaNetX MNXR710

5. Chorismate pyruvate lyase (CHRPL), EC 4.1.3.40
   chorismate -> 4-hydroxybenzoate + Pyruvate  (cytosol)
   Genes: 1265612.3.3063_1.peg
   MetaNetX MNXR1161

6. Hydroxybenzoate octaprenyltransferase (HBZOPT), EC 2.5.1.39
   4-hydroxybenzoate + all-trans-Octaprenyl diphosphate -> 3-Octaprenyl-4-hydroxybenzoate + Diphosphate  (cytosol)
   Genes: 1265612.3.3062_4.peg
   MetaNetX MNXR55621

7. Octaprenyl-hydroxybenzoate decarboxylase (OPHBDC), EC 4.1.1.-
   3-Octaprenyl-4-hydroxybenzoate + H+ -> 2-Octaprenylphenol + CO2  (cytosol)
   Genes: 1265612.3.4068_6.peg
   MetaNetX MNXR3978

8. R04987 (NOPHMO), EC 1.14.13.-
   2-Octaprenylphenol + H+ + NADPH + O2 -> 2-Octaprenyl-6-hydroxyphenol + H2O + NADP+  (cytosol)
   Genes: 1265612.3.913.peg
   MetaNetX MNXR15867

9. 2-octaprenyl-6-hydroxyphenol methylase (OHPHM), EC 2.1.1.222, 2.1.1.64
   2-Octaprenyl-6-hydroxyphenol + S-Adenosyl-L-methionine -> 2-Octaprenyl-6-methoxyphenol + S-Adenosyl-L-homocysteine + H+  (cytosol)
   Genes: 1265612.3.2625_11.peg or 1265612.3.2625_11.peg or 1265612.3.2803_11.peg or 1265612.3.2803_11.peg
   MetaNetX MNXR3953

10. 2-octaprenyl-6-methoxyphenol hydroxylase (2OMPHH), EC 1.14.13.-
   2-Octaprenyl-6-methoxyphenol + O2 -> 2-Octaprenyl-6-methoxy-1,4-benzoquinone + H2O  (cytosol)
   Genes: 1265612.3.916.peg
   MetaNetX MNXR80794

11. 2-octaprenyl-6-methoxyphenol hydroxylase (anaerobic) (OMPHHX3), EC 1.14.13.-
   2-Octaprenyl-6-methoxyphenol + 2 ATP + 3 H2O + NAD+ -> 2-Octaprenyl-6-methoxy-1,4-benzoquinol + 2 ADP + 3 H+ + NADH + 2 phosphate  (cytosol)

12. 2-Octaprenyl-6-methoxy-benzoquinol methylase (OMBZLM), EC 2.1.1.201
   2-Octaprenyl-6-methoxy-1,4-benzoquinol + S-Adenosyl-L-methionine -> 2-Octaprenyl-3-methyl-6-methoxy- 1,4-benzoquinol + S-Adenosyl-L-homocysteine + H+  (cytosol)
   MetaNetX MNXR69584

13. 2-Octaprenyl-3-methyl-6-methoxy-1,4-benzoquinol hydroxylase (anaerobic) (OMMBLHX3), EC 1.14.13.-
   2-Octaprenyl-3-methyl-6-methoxy- 1,4-benzoquinol + 2 ATP + 3 H2O + NAD+ -> 2-Octaprenyl-3-methyl-5-hydroxy-6-methoxy-1,4-benzoquinol + 2 ADP + 3 H+ + NADH + 2 phosphate  (cytosol)
   MetaNetX MNXR69587

14. 3-Dimethylubiquinonol 3-methyltransferase (DMQMT), EC 2.1.1.64
   2-Octaprenyl-3-methyl-5-hydroxy-6-methoxy-1,4-benzoquinol + S-Adenosyl-L-methionine -> S-Adenosyl-L-homocysteine + H+ + Ubiquinol-8  (cytosol)
   MetaNetX MNXR1632

15. 2-Octaprenylphenol hydroxylase (anaerobic) (OPHHX3)
   2-Octaprenylphenol + 2 ATP + 3 H2O + NAD+ -> 2-Octaprenyl-6-hydroxyphenol + 2 ADP + 3 H+ + NADH + 2 phosphate  (cytosol)
   MetaNetX MNXR3981

16. isochorismate synthase (ICHORS), EC 5.4.99.6
   chorismate <-> Isochorismate  (cytosol)
   Genes: 1265612.3.215.peg
   MetaNetX MNXR3070

17. 2-succinyl-5-enolpyruvyl-6-hydroxy-3-cyclohexene-1-carboxylic-acid synthase (SEPHCHS), EC 2.2.1.9
   2-Oxoglutarate + H+ + Isochorismate -> 2-Succinyl-5-enolpyruvyl-6-hydroxy-3-cyclohexene-1-carboxylate + CO2  (cytosol)
   Genes: 1265612.3.214.peg
   MetaNetX MNXR57284

18. 2-succinyl-6-hydroxy-2,4-cyclohexadiene-1-carboxylate synthase (SHCHCS3), EC 4.2.99.20
   2-Succinyl-5-enolpyruvyl-6-hydroxy-3-cyclohexene-1-carboxylate -> 2-Succinyl-6-hydroxy-2,4-cyclohexadiene-1-carboxylate + Pyruvate  (cytosol)
   Genes: 1265612.3.213.peg
   MetaNetX MNXR57288

19. O-succinylbenzoate-CoA synthase (SUCBZS), EC 4.2.1.-
   2-Succinyl-6-hydroxy-2,4-cyclohexadiene-1-carboxylate -> H2O + o-Succinylbenzoate  (cytosol)
   Genes: 1265612.3.211.peg
   MetaNetX MNXR4945

20. o-succinylbenzoate-CoA ligase (SUCBZL), EC 6.2.1.26
   ATP + CoA + o-Succinylbenzoate -> AMP + Diphosphate + O-Succinylbenzoyl-CoA  (cytosol)
   Genes: 1265612.3.210.peg
   MetaNetX MNXR4944

21. 1,4-dihydroxy-2-naphthoyl-CoA synthase (DHNAS)
   H+ + O-Succinylbenzoyl-CoA -> 1,4-Dihydroxy-2-naphthoyl-CoA + H2O  (cytosol)
   Genes: SA12_RS01070

22. 1,4-dihydroxy-2-naphthoyl-CoA hydrolase (NCOAH)
   1,4-Dihydroxy-2-naphthoyl-CoA + H2O -> CoA + 1,4-Dihydroxy-2-naphthoate + H+  (cytosol)
   Genes: 1265612.3.1322.peg

23. 1,4-dihydroxy-2-naphthoate octaprenyltransferase (DHNAOT)
   1,4-Dihydroxy-2-naphthoate + all-trans-Octaprenyl diphosphate -> 2-Demethylmenaquinone 8 + CO2 + H+ + Diphosphate  (cytosol)
   Genes: 1265612.3.3993.peg

24. naphthoate synthase (NPHS), EC 4.1.3.36
   O-Succinylbenzoyl-CoA -> CoA + 1,4-Dihydroxy-2-naphthoate  (cytosol)
   Genes: 1265612.3.212.peg
   MetaNetX MNXR3857

Genes: 1265612.3.649_16.peg, 1265612.3.916.peg, 1265612.3.4076.peg, 1265612.3.3063_1.peg, 1265612.3.3993.peg, SA12_RS01070, 1265612.3.2625_11.peg, 1265612.3.2803_11.peg, 1265612.3.3062_4.peg, 1265612.3.215.peg, 1265612.3.1322.peg, 1265612.3.913.peg, 1265612.3.212.peg, 1265612.3.4068_6.peg, 1265612.3.214.peg, 1265612.3.213.peg, 1265612.3.210.peg, 1265612.3.211.peg